Tyrosine metabolism in Pseudomonas aeruginosa 19BR
Subsystem of AGORA2 Pseudomonas aeruginosa 19BR, a genome-scale metabolic model of Pseudomonas aeruginosa 19BR, version 2.01. It holds 23 reactions and 50 genes.
Reactions are grouped by the subsystem they have in other AGORA2 strains.

1. 3, 4-Dihydroxyphenylethyleneglycol:NAD+ Oxidoreductase (34DHOXPEGOX), EC 1.1.1.1
   3,4-Dihydroxymandelaldehyde + H+ + NADH ⇌ 3,4-Dihydroxyphenylethyleneglycol + NAD+  (cytoplasm)
   Genes: IAI_RS0110425 or IAI_RS0107445 or IAI_RS0130945 or IAI_RS0129700 or WP_003113628.1 or IAI_RS0111655 or IAI_RS0112185 or WP_009876076.1 or WP_003118209.1 or IAI_RS0111045 or IAI_RS0105985

2. 3-Hydroxyphenylacetate,NADH:oxygen oxidoreductase (3-hydroxylating) (3HPHACOX), EC 1.14.13.3
   3-Hydroxyphenylacetate + H+ + NADH + O2 → (3,4-dihydroxyphenyl)acetate + H2O + NAD+  (cytoplasm)
   Genes: IAI_RS0112090 or IAI_RS0123330

3. 3,4-dihydroxyphenylacetate 2,3-dioxygenase (DHPDO), EC 1.13.11.15
   (3,4-dihydroxyphenyl)acetate + O2 → 5-Carboxymethyl-2-hydroxymuconate semialdehyde + H+  (cytoplasm)
   Genes: IAI_RS0123505 or IAI_RS0123505

4. 4 carboxy 2 hydroxymuconate 6 semialdehyde dehydrogenase (4C2HM6SADH), EC 1.1.1.312
   5-Carboxymethyl-2-hydroxymuconate semialdehyde + H2O + NAD+ → 5-Carboxymethyl-2-hydroxymuconate + 2 H+ + NADH  (cytoplasm)
   Genes: IAI_RS0123500

5. 5 carboxymethyl 2 hydroxymuconate delta isomerase (5CM2HMUDI), EC 5.3.3.10
   5-Carboxymethyl-2-hydroxymuconate ⇌ 5-Carboxy-2-oxohept-3-enedioate  (cytoplasm)
   Genes: IAI_RS0123510

6. 5 carboxy 2 oxohept 3 enedioate decarboxylation (5C2O3EDDC), EC 4.1.1.68
   5-Carboxy-2-oxohept-3-enedioate + H+ → 2-Hydroxyhepta-2-4-dienedioate + CO2  (cytoplasm)
   Genes: IAI_RS0123490 or IAI_RS0123495

7. 2-hydroxyhepta-2,4-diene-1,7-dioate isomerase (HHDDI), EC 4.1.1.68
   2-Hydroxyhepta-2-4-dienedioate ⇌ 2-Oxohept-3-ene-1,7-dioate  (cytoplasm)
   Genes: IAI_RS0123495 or WP_003101268.1 or IAI_RS0123490

8. 2-oxo-hept-3-ene-1,7-dioate hydratase (OHEDH), EC 4.2.1.-
   2-Oxohept-3-ene-1,7-dioate + H2O → 2,4-Dihydroxyhept-2-enedioate  (cytoplasm)
   Genes: IAI_RS0123520 or WP_003101261.1

9. 2,4-dihydroxyhept-2-ene-1,7-dioic acid aldolase (DHEDAA), EC 4.1.2.52
   2,4-Dihydroxyhept-2-enedioate → Pyruvate + Succinic semialdehyde  (cytoplasm)
   Genes: WP_003101259.1 or IAI_RS0123525

10. 4-hydroxyphenylacetate,nadh[c]:oxygen oxidoreductase (3-hydroxylating) (4HP34DHPD), EC 1.14.13.3
   4-hydroxyphenylacetate + H+ + NADH + O2 → (3,4-dihydroxyphenyl)acetate + H2O + NAD+  (cytoplasm)
   Genes: IAI_RS0123330 or IAI_RS0112090

11. Gentisate:oxygen 1,2-oxidoreductase (decyclizing) (GNSTOR)
   2,5-dihydroxybenzoate + O2 ⇌ H+ + Maleylpyruvate  (cytoplasm)
   Genes: WP_003106350.1 or IAI_RS0113160

12. 3-Maleylpyruvate cis-trans-isomerase (MPTI)
   Maleylpyruvate ⇌ 3-Fumarylpyruvate  (cytoplasm)
   Genes: WP_019725669.1

13. Arogenate dehydrogenase (NAD+) (L_AROND), EC 1.3.1.43
   L-Arogenate + NAD+ ⇌ CO2 + NADH + L-tyrosine  (cytoplasm)
   Genes: 1051003.3.3642_23_6.peg

14. Tyrosine Transaminase (TYRTA), EC 2.6.1.1, 2.6.1.5, 2.6.1.57, 2.6.1.9
   2-Oxoglutarate + L-tyrosine ⇌ 3-(4-hydroxyphenyl)pyruvate + L-glutamate  (cytoplasm)
   Genes: 1051003.3.2133_21.peg or 1051003.3.3621_16.peg or 1051003.3.4693_21.peg or 1051003.3.4728_21.peg or 1051003.3.5021_20.peg or 1051003.3.6011_21.peg or 1051003.3.6166_21.peg

15. 4-Hydroxyphenylpyruvate:Oxygen Oxidoreductase (34HPPOR), EC 1.13.11.27
   3-(4-hydroxyphenyl)pyruvate + O2 → CO2 + homogentisate  (cytoplasm)
   Genes: WP_017148898.1 or IAI_RS0101230 or WP_003117128.1 or IAI_RS0104500 or WP_017148898.1 or WP_003117128.1 or IAI_RS0101230 or IAI_RS0104500

16. Homogentisate:Oxygen 1, 2-Oxidoreductase (Decyclizing) (HGNTOR), EC 1.13.11.5
   homogentisate + O2 → 4-maleylacetoacetate + H+  (cytoplasm)
   Genes: IAI_RS0110515 or WP_003088587.1

17. indolepyruvate ferredoxin oxidoreductase (hydroxyphenylpyvurate) (IOR3), EC 1.2.7.8
   3-(4-hydroxyphenyl)pyruvate + CoA + Oxidized ferredoxin + H+ ⇌ CO2 + Reduced ferredoxin + 4-Hydroxyphenylacetyl-CoA  (cytoplasm)

18. phenylacetate-CoA ligase (hydroxyphenylacetate) (PACCOAL2r), EC 6.2.1.-
   4-hydroxyphenylacetate + ATP + CoA ⇌ AMP + 4-Hydroxyphenylacetyl-CoA + Diphosphate  (cytoplasm)

19. prephenate dehydrogenase (PPND), EC 1.3.1.12
   NAD+ + Prephenate → 3-(4-hydroxyphenyl)pyruvate + CO2 + NADH  (cytoplasm)
   Genes: 1051003.3.3642_23_6.peg

20. PrephenateNADP+ oxidoreductase(decarboxylating) (PPND2), EC 1.3.1.13
   NADP+ + Prephenate → 3-(4-hydroxyphenyl)pyruvate + CO2 + NADPH  (cytoplasm)
   Genes: IAI_RS0118400

21. ATP:[protein]-L-tyrosine O-phosphotransferase (receptor-type) (PTPT)
   ATP + H+ + Protein tyrosine ⇌ Protein Tyrosine Phosphate + ADP  (cytoplasm)
   Genes: WP_003119425.1 or WP_019726409.1 or WP_019726922.1 or WP_003102217.1 or WP_003102170.1 or WP_019726170.1

22. Catechol O-Methyltransferase (RE2124C), EC 2.1.1.6
   S-Adenosyl-L-methionine + Tyramine → N-methyltyraminium + S-Adenosyl-L-homocysteine + H+  (cytoplasm)
   Genes: IAI_RS0117060

23. Aldehyde Oxidase Tyrosine Metabolism irreversible (r0559i)
   2,5-dihydroxybenzoate + Hydrogen peroxide + H+ → Gentisate aldehyde + H2O + O2  (cytoplasm)
   Genes: WP_019726909.1 or WP_019486275.1

Genes: IAI_RS0110425, IAI_RS0107445, IAI_RS0130945, IAI_RS0129700, WP_003113628.1, IAI_RS0111655, IAI_RS0112185, WP_009876076.1, WP_003118209.1, IAI_RS0111045, IAI_RS0105985, WP_017148898.1, IAI_RS0101230, WP_003117128.1, IAI_RS0104500, IAI_RS0112090, IAI_RS0123330, IAI_RS0123500, IAI_RS0123490, IAI_RS0123495, IAI_RS0123510, WP_003101259.1, IAI_RS0123525, IAI_RS0123505, WP_003106350.1, IAI_RS0113160, IAI_RS0110515, WP_003088587.1, WP_003101268.1, 1051003.3.3642_23_6.peg, WP_019725669.1, IAI_RS0123520, WP_003101261.1, IAI_RS0118400, WP_003119425.1, WP_019726409.1, WP_019726922.1, WP_003102217.1, WP_003102170.1, WP_019726170.1, IAI_RS0117060, 1051003.3.2133_21.peg, 1051003.3.3621_16.peg, 1051003.3.4693_21.peg, 1051003.3.4728_21.peg, 1051003.3.5021_20.peg, 1051003.3.6011_21.peg, 1051003.3.6166_21.peg, WP_019726909.1, WP_019486275.1